One subsystem of AGORA2 Escherichia coli DEC13C, a genome-scale metabolic model of Escherichia coli DEC13C, version 2.01: 6 reactions and 11 genes.

- D-Glucose 1-phosphate + GTP + proton → GDP-glucose + Diphosphate in the cytosol. GTP:alpha-D-glucose-1-phosphate guanylyltransferase, encoded by WP_000011590.1 or BC76_RS18930.
- CDP-3,6-dideoxy-D-glucose ⇌ CDP-3,6-dideoxy-D-mannose in the cytosol. CDP-3,6-dideoxy-D-glucose 2-epimerase, encoded by WP_000866670.1 or BC76_RS03525.
- ADP + D-Glucose 1-phosphate + proton ⇌ ADP alpha-D-glucoside(2-) + hydrogenphosphate in the cytosol. ADP:glucose-1-phosphate adenylyltransferase, encoded by WP_001090345.1.
- dTTP + D-Glucose 1-phosphate + proton → dTDP-glucose(2-) + Diphosphate in the cytosol. Glucose-1-Phosphate Thymidylyltransferase (EC 2.7.7.24), encoded by BC76_RS03510 or BC76_RS22165.
- dTDP-glucose(2-) → dTDP-4-dehydro-6-deoxy-alpha-D-glucose(2-) + Water in the cytosol. DTDPglucose 4, 6-Dehydratase (EC 4.2.1.46), encoded by BC76_RS03515 or WP_001226604.1.
- ATP + alpha-D-Ribose 5-phosphate ⇌ ADP + proton + D-Ribose 1,5-bisphosphate in the cytosol. ATP:D-ribose-5-phosphate 1-phosphotransferase, encoded by BC76_RS17205 or WP_000068080.1.

Genes: WP_000011590.1, BC76_RS18930, WP_000866670.1, BC76_RS03525, WP_001090345.1, BC76_RS03510, BC76_RS22165, BC76_RS17205, WP_000068080.1, BC76_RS03515, WP_001226604.1

Subsystem: Nucleotide sugar metabolism